vanillin and vanillate degradation I in an organism or community that the file does not name
Subsystem of output (mishakula-group/BioEMMA_article), a genome-scale metabolic model of an organism or community that the file does not name. It holds 3 reactions and 8 genes.

reaction | equation | compartment | EC | gene rule | PMID
vanillin:NAD oxidoreductase | H2O + NAD + Vanillin → 2 H+ + NADH + Vanillate | cytosol | 1.2.1.67 | BJKHBEAE_00715 or BJKHBEAE_02900 or BJKHBEAE_02964 or BJKHBEAE_03328 or BJKHBEAE_03393 or BJKHBEAE_03969 or BJKHBEAE_04001 or BJKHBEAE_04169 | -
G6PDH1 | NAD + D-glucose-6-phosphate → H+ + NADH + 6-phospho-D-glucono-1-5-lactone | cytosol | 1.2.1.67 | BJKHBEAE_00715 or BJKHBEAE_02900 or BJKHBEAE_02964 or BJKHBEAE_03328 or BJKHBEAE_03969 or BJKHBEAE_04001 or BJKHBEAE_04169 | -
Vanillin: NAD oxidoreductase (34dhbald) | H2O + NAD + Protocatechualdehyde ⇌ H+ + NADH + Protocatechuate | cytosol | 1.2.1.67 | BJKHBEAE_00715 or BJKHBEAE_02900 or BJKHBEAE_02964 or BJKHBEAE_03328 or BJKHBEAE_03393 or BJKHBEAE_03969 or BJKHBEAE_04001 or BJKHBEAE_04169 | -